One subsystem of SRR9206372.asm1 (Gibbons-Lab/2021_microbiome_course_data), a genome-scale metabolic model of an organism or community that the file does not name: 4 reactions and 2 genes.
The model file names no subsystems; reactions are grouped by the subsystem or pathway that their identifiers have in BiGG, VMH, KEGG or MetaCyc, so a group may be only a fragment of its pathway.

1. GDP mannose 6 dehydrogenase
   GDP-D-mannose + H2O + 2 NAD+ → GDP D mannuronate + 3 H+ + 2 NADH  (cytosol)
   Genes: k141_62_50

2. Prealginate biosynthesis from KT2440
   5 GDP D mannuronate [cytosol] + H2O [cytosol] → 5 GDP [cytosol] + 5 H+ [periplasm] + Prealginate KT2440 beta 1 4 linked copolymers of beta D mannuronic acid 5 units [periplasm]

3. O Acetylation of Alginate  5 units   acetyl coa dependent
   5 Acetyl-CoA [cytosol] + Prealginate KT2440 beta 1 4 linked copolymers of beta D mannuronic acid 5 units [periplasm] → Alginate 5 units of D mannuronate completelly acetylated [periplasm] + 5 CoA [cytosol]
   Genes: k141_48_398

4. Alginate secretion  AlgE dependent
   Alginate 5 units of D mannuronate completelly acetylated [periplasm] → Alginate 5 units of D mannuronate completelly acetylated [extracellular space]

Subsystem: Alginate biosynthesis